Transport, Outer Membrane in an organism or community that the file does not name
Subsystem of AA7 (Toepfer-Lab/C7-maize-syncom), a genome-scale metabolic model of an organism or community that the file does not name. It holds 92 reactions and 35 genes.
The model file names no subsystems; reactions are grouped by the subsystem or pathway that their identifiers have in BiGG, VMH, KEGG or MetaCyc, so a group may be only a fragment of its pathway.

1. 2 5 diketo D gluconate transport via diffusion  extracellular to periplasm
   2,5-diketo-D-gluconate [extracellular space] <=> 2,5-diketo-D-gluconate [periplasm]

2. 3-methylbutanoic acid transport via diffusion (extracellular to periplasm)
   3-Methylbutanoic acid [extracellular space] <=> 3-Methylbutanoic acid [periplasm]
   Genes: WP_079226803.1 or WP_079229008.1

3. 3OXOADPt LPAREN ex RPAREN
   3-Oxoadipate [extracellular space] <=> 3-Oxoadipate [periplasm]

4. Protocatechuate outher membrane transport
   3,4-Dihydroxybenzoate [extracellular space] <=> 3,4-Dihydroxybenzoate [periplasm]
   Genes: WP_079226699.1

5. 4-hydroxybenzaldehyde transport via diffusion (extracellular to periplasm)
   4-Hydroxybenzaldehyde [extracellular space] <=> 4-Hydroxybenzaldehyde [periplasm]
   Genes: WP_079226803.1 or WP_079229008.1

6. 4-Hydroxybenzoate transport (extracellular)
   4-Hydroxybenzoate [extracellular space] <=> 4-Hydroxybenzoate [periplasm]
   Genes: WP_079226701.1 or WP_079226803.1 or WP_079229008.1

7. Cis 4 hydroxy L proline transport  extracellular
   Cis 4 Hydroxy D proline [extracellular space] <=> Cis 4 Hydroxy D proline [periplasm]

8. Trans 4 hydroxy L proline transport  extracellular
   Trans 4 Hydroxy L proline [extracellular space] <=> Trans 4 Hydroxy L proline [periplasm]

9. 6 acetylthiohexanoic acid transport via diffusion  extracellular to periplasm
   6 acetylthiohexanoic acid [extracellular space] => 6 acetylthiohexanoic acid [periplasm]
   Genes: WP_079226895.1

10. Adenosine transport via diffusion (extracellular to periplasm)
   Adenosine [extracellular space] <=> Adenosine [periplasm]
   Genes: WP_079229074.1 or WP_079230584.1

11. Ai2 transport, outer membrane
   (2R,4S)-2-methyl-2,3,3,4-tetrahydroxytetrahydrofuran [extracellular space] <=> (2R,4S)-2-methyl-2,3,3,4-tetrahydroxytetrahydrofuran [periplasm]

12. L Alaninylhistidine transport via diffusion  extracellular to periplasm
   L alaninylhistidine [extracellular space] <=> L alaninylhistidine [periplasm]
   Genes: WP_079229627.1

13. L Alaninylleucine transport via diffusion  extracellular to periplasm
   L alaninylleucine [extracellular space] <=> L alaninylleucine [periplasm]
   Genes: WP_079229627.1

14. L Alaninylthreonine transport via diffusion  extracellular to periplasm
   L alaninylthreonine [extracellular space] <=> L alaninylthreonine [periplasm]
   Genes: WP_079229627.1

15. L Alaninyltryptophan transport via diffusion  extracellular to periplasm
   L alaninyltryptophan [extracellular space] <=> L alaninyltryptophan [periplasm]
   Genes: WP_079229627.1

16. Ampicilin transport  extracellular
   Ampicillin [extracellular space] <=> Ampicillin [periplasm]

17. Arsenate transporter (extracellular to periplasm)
   Arsenate [extracellular space] <=> Arsenate [periplasm]
   Genes: WP_079226803.1 or WP_079229008.1

18. Beta alanyl L alanine transport via diffusion  extracellular to periplasm
   Beta alanylL alanine [extracellular space] <=> Beta alanylL alanine [periplasm]
   Genes: WP_079229627.1

19. Beta alanyl beta alanine transport via diffusion  extracellular to periplasm
   Beta alanyl beta alanine [extracellular space] <=> Beta alanyl beta alanine [periplasm]
   Genes: WP_079229627.1

20. Beta alanyl L glycine transport via diffusion  extracellular to periplasm
   Beta alanylL glycine [extracellular space] <=> Beta alanylL glycine [periplasm]
   Genes: WP_079229627.1

21. L Histidinylglycine transport via diffusion  extracellular to periplasm
   Beta alanylL leucine [extracellular space] <=> Beta alanylL leucine [periplasm]
   Genes: WP_079229627.1

22. Beta Alaninamide transport via diffusion  extracellular to periplasm
   Beta Alaninamide [extracellular space] <=> Beta Alaninamide [periplasm]
   Genes: WP_079229627.1

23. Benzyl alcohol transport via diffusion (extraorganism to periplasm)
   Benzyl alcohol [periplasm] <=> Benzyl alcohol [extracellular space]
   Genes: WP_079226803.1 or WP_079229008.1

24. Benzoate transport via diffusion (extracellular to periplasm)
   Benzoate [extracellular space] <=> Benzoate [periplasm]
   Genes: WP_079226803.1 or WP_079228242.1 or WP_079229008.1

25. L Carnosine transport via diffusion  extracellular to periplasm
   L-Carnosine [extracellular space] <=> L-Carnosine [periplasm]
   Genes: WP_079229627.1

26. CHOLS LPAREN ex RPAREN
   Choline sulfate [extracellular space] <=> Choline sulfate [periplasm]

27. Cinnamic acid transport  diffusion  extra organism
   Trans-Cinnamate [extracellular space] <=> Trans-Cinnamate [periplasm]

28. Chloramphenicol transport via TolC system
   Chloramphenicol [periplasm] + H+ [periplasm] => Chloramphenicol [extracellular space] + H+ [cytosol]
   Genes: (WP_079226702.1 and WP_079226703.1 and WP_079226704.1) or (WP_079227968.1 and WP_079227969.1 and WP_079229939.1) or (WP_079227969.1 and WP_079228506.1 and WP_079229939.1) or (WP_079229597.1 and WP_079229598.1 and WP_079229599.1)

29. Conyferyl alcohol transport via diffusion  extracellular to periplasm
   Coniferol [extracellular space] <=> Coniferol [periplasm]

30. Creatine transport via diffusion  extracellular to periplasm
   Creatine cytosol [extracellular space] <=> Creatine cytosol [periplasm]

31. Cromate transport via diffusion (extracellular to periplasm)
   Chromate [extracellular space] <=> Chromate [periplasm]
   Genes: WP_079226803.1 or WP_079229008.1

32. Cupper transport via ton system  extracellular
   Copper [extracellular space] + H+ [periplasm] => Copper [periplasm] + H+ [cytosol]
   Genes: WP_027917034.1 and WP_079229878.1 and WP_079230316.1 and WP_079230317.1

33. Fatty acid (dodecanoate) transport via facilitated irreversible diffusion (extracellular to periplasm)
   Dodecanoate (n-C12:0) [extracellular space] => Dodecanoate (n-C12:0) [periplasm]
   Genes: WP_079226895.1

34. D lysine transport via diffusion  extracellular to periplasm
   D-Lysine [extracellular space] <=> D-Lysine [periplasm]
   Genes: WP_079229356.1

35. Dimethylglycine transport via diffusion  extracellular to periplasm
   N,N-Dimethylglycine [extracellular space] <=> N,N-Dimethylglycine [periplasm]

36. Dimethyl sulfone transport via diffusion  extracellular to periplasm
   Dimethyl sulfone [extracellular space] <=> Dimethyl sulfone [periplasm]
   Genes: WP_079230422.1

37. D ornithine transport via diffusion  extracellular to periplasm
   D-Ornithine [extracellular space] <=> D-Ornithine [periplasm]

38. D valine transport via diffusion  extracellular to periplasm
   D Valine [extracellular space] <=> D Valine [periplasm]

39. Ferric-dicitrate transport via ton system (extracellular)
   Fe(III)dicitrate [extracellular space] + H+ [periplasm] => Fe(III)dicitrate [periplasm] + H+ [cytosol]
   Genes: (WP_008090221.1 and WP_027919953.1 and WP_192858663.1) or (WP_008090221.1 and WP_079227369.1 and WP_079230118.1) or (WP_027917034.1 and WP_079226570.1 and WP_079230316.1 and WP_079230317.1) or (WP_027917034.1 and WP_079229638.1 and WP_079230316.1 and WP_079230317.1)

40. Fe-enterobactin transport via ton system (extracellular)
   Fe-enterobactin [extracellular space] + H+ [periplasm] => Fe-enterobactin [periplasm] + H+ [cytosol]
   Genes: (WP_008090221.1 and WP_027919953.1) or (WP_027919953.1 and WP_161492835.1) or (WP_008090221.1 and WP_079227369.1 and WP_161492835.1) or (WP_027917034.1 and WP_079230316.1 and WP_079230317.1) or (WP_008090221.1 and WP_027919953.1 and WP_079230118.1 and WP_161492835.1) or (WP_008090221.1 and WP_079227369.1 and WP_079230118.1 and WP_161492835.1) or (WP_008090221.1 and WP_079227369.1 and WP_079230118.1 and WP_192858663.1)

41. Ferulate transport via diffusion  extracellular to periplasm
   Ferulate [extracellular space] <=> Ferulate [periplasm]

42. Glutarate transport via diffusion  extracellular to periplasm
   Glutarate [extracellular space] <=> Glutarate [periplasm]

43. L Glycinylglutamine transport via diffusion  extracellular to periplasm
   L glycinylglutamine [extracellular space] <=> L glycinylglutamine [periplasm]
   Genes: WP_079229627.1

44. L Histidinylglycine transport via diffusion  extracellular to periplasm
   L glycinylglutamate [extracellular space] <=> L glycinylglutamate [periplasm]
   Genes: WP_079229627.1

45. L Glycinylglycine transport via diffusion  extracellular to periplasm
   Glycylglycine [extracellular space] <=> Glycylglycine [periplasm]
   Genes: WP_079229627.1

46. L Glycinylmethionine transport via diffusion  extracellular to periplasm
   L Glycinylmethionine [extracellular space] <=> L Glycinylmethionine [periplasm]
   Genes: WP_079229627.1

47. L GlyPhe transport via diffusion  extracellular to periplasm
   Glycylphenylalanine [extracellular space] <=> Glycylphenylalanine [periplasm]
   Genes: WP_079229627.1

48. L Glycinylserine transport via diffusion  extracellular to periplasm
   L glycinylserine [extracellular space] <=> L glycinylserine [periplasm]
   Genes: WP_079229627.1

49. Guanine transport via diffusion (extracellular to periplasm)
   Guanine [extracellular space] <=> Guanine [periplasm]
   Genes: WP_079226803.1 or WP_079229008.1 or WP_079229074.1 or WP_079230584.1

50. S 3 Hydroxyacetylthio acid transport diffusion C40  extracellularperiplasm
   3 Hydroxy 4 acetylthiobutanoic acid [periplasm] <=> 3 Hydroxy 4 acetylthiobutanoic acid [extracellular space]

51. Hexadecanoate transport via facilitated irreversible diffusion (extracellular to periplasm)
   Hexadecanoate (n-C16:0) [extracellular space] => Hexadecanoate (n-C16:0) [periplasm]
   Genes: WP_079226895.1

52. Hexadecenoate transport via facilitated irreversible diffusion (extracellular to periplasm)
   Hexadecenoate (n-C16:1) [extracellular space] => Hexadecenoate (n-C16:1) [periplasm]
   Genes: WP_079226895.1

53. L Histidinylglycine transport via diffusion  extracellular to periplasm
   L histidinylglycine [extracellular space] <=> L histidinylglycine [periplasm]
   Genes: WP_079229627.1

54. L Histidinylhistidine transport via diffusion  extracellular to periplasm
   L histidinylhistidine [extracellular space] <=> L histidinylhistidine [periplasm]
   Genes: WP_079229627.1

55. Heptanoate transport via diffusion  extracellular to periplasm
   Heptanoate [extracellular space] => Heptanoate [periplasm]
   Genes: WP_079226895.1

56. Indole 3 acetate transport  exterior
   Indole 3 acetate [periplasm] <=> Indole 3 acetate [extracellular space]

57. Inosine transport via diffusion (extracellular to periplasm)
   Inosine [extracellular space] <=> Inosine [periplasm]
   Genes: WP_079229074.1 or WP_079230584.1

58. Leucylleucine transport via diffusion  extracellular to periplasm
   Leucylleucine [extracellular space] <=> Leucylleucine [periplasm]
   Genes: WP_079229627.1

59. Linoleic acid  n C182  transport periplasm
   Linoleic acid (all cis C18:2) n-6 [extracellular space] => Linoleic acid (all cis C18:2) n-6 [periplasm]
   Genes: WP_079226895.1

60. Cytosine transport in via diffusion
   5-Methylcytosine [extracellular space] <=> 5-Methylcytosine [periplasm]

61. M xylene  outer membrane porin transport
   M-Xylene [extracellular space] <=> M-Xylene [periplasm]

62. Nonanoate transport via diffusion  extracellular to periplasm
   Nonanoate [extracellular space] => Nonanoate [periplasm]
   Genes: WP_079226895.1

63. Octadecanoate transport via facilitated irreversible diffusion (extracellular to periplasm)
   Octadecanoate (n-C18:0) [extracellular space] => Octadecanoate (n-C18:0) [periplasm]
   Genes: WP_079226895.1

64. Octadecenoate (n-C18:1) transport via facilitated irreversible diffusion (extracellular to periplasm)
   Octadecenoate (n-C18:1) [extracellular space] => Octadecenoate (n-C18:1) [periplasm]
   Genes: WP_079226895.1

65. Oxalate:Formate antiporter (extracellular to periplasm)
   Oxalate [extracellular space] <=> Oxalate [periplasm]
   Genes: WP_079226803.1 or WP_079229008.1

66. Pentasulfonate transport via diffusion  extracellular to periplasm
   Pentanesulfonate [extracellular space] <=> Pentanesulfonate [periplasm]
   Genes: WP_079230422.1

67. 1  Phenyldecanoic acid transport via diffusion  extracellular to periplasm
   10 Phenyldecanoic acid [extracellular space] => 10 Phenyldecanoic acid [periplasm]
   Genes: WP_079226895.1

68. 7 Phenylheptanoic acid transport via diffusion  extracellular to periplasm
   7 Phenylheptanoic acid [extracellular space] => 7 Phenylheptanoic acid [periplasm]
   Genes: WP_079226895.1

69. 6 Phenylhexanoic transport via diffusion  extracellular to periplasm
   6 Phenylhexanoic acid [extracellular space] => 6 Phenylhexanoic acid [periplasm]
   Genes: WP_079226895.1

70. 9 Phenylnonanoic acid transport via diffusion  extracellular to periplasm
   9 Phenylnonanoic acid [extracellular space] => 9 Phenylnonanoic acid [periplasm]
   Genes: WP_079226895.1

71. 8 Phenyloctanoic acid transport via diffusion  extracellular to periplasm
   8 Phenyloctanoic acid [extracellular space] => 8 Phenyloctanoic acid [periplasm]
   Genes: WP_079226895.1

72. 5 Phenylvaleric acid transport via diffusion  extracellular to periplasm
   5 phenylvaleric acid [extracellular space] => 5 phenylvaleric acid [periplasm]
   Genes: WP_079226895.1

73. Diphosphate transporter  periplasm
   Diphosphate [extracellular space] <=> Diphosphate [periplasm]

74. Pentanoate transport via diffusion (extracellular to periplasm)
   Pentanoate [extracellular space] <=> Pentanoate [periplasm]
   Genes: WP_079226803.1 or WP_079229008.1

75. 6E  Octadec 6 enoic acid transport via facilitated irreversible diffusion  extracellular to periplasm
   Petroselaidic acid [extracellular space] => Petroselaidic acid [periplasm]
   Genes: WP_079226895.1

76. P xylene  outer membrane porin transport
   P-methyltoluene [extracellular space] <=> P-methyltoluene [periplasm]

77. R 3 Hydroxy acid transport diffusion C40  extracellular to periplasm
   (R)-3-Hydroxybutanoate [periplasm] <=> (R)-3-Hydroxybutanoate [extracellular space]

78. R 3 Hydroxyphenyl acid transport diffusion C50  extracellularperiplasm
   3 Hydroxy 5 phenylpentanoic acic [periplasm] <=> 3 Hydroxy 5 phenylpentanoic acic [extracellular space]

79. Salmochelin S4 Fe III transport via ton system extracellular
   H+ [periplasm] + Salmochelin-S4-Fe-III [extracellular space] => H+ [cytosol] + Salmochelin-S4-Fe-III [periplasm]
   Genes: (WP_008090221.1 and WP_079227369.1) or (WP_008090221.1 and WP_079227369.1 and WP_079227375.1) or (WP_008090221.1 and WP_079227369.1 and WP_079230118.1) or (WP_008090221.1 and WP_079227369.1 and WP_161492835.1) or (WP_008090221.1 and WP_027919953.1 and WP_079230118.1 and WP_161492835.1) or (WP_008090221.1 and WP_079227369.1 and WP_079227375.1 and WP_079230118.1) or (WP_008090221.1 and WP_079227369.1 and WP_079230118.1 and WP_161492835.1) or (WP_008090221.1 and WP_079227369.1 and WP_079230118.1 and WP_192858663.1)

80. Siroheme ton dependend transport system  extracellular to periplasm
   H+ [periplasm] + Siroheme [extracellular space] => H+ [cytosol] + Siroheme [periplasm]
   Genes: WP_027917034.1 and WP_079229567.1 and WP_079230316.1 and WP_079230317.1

81. Trinitrotoluene transport via diffusion  extracellular to periplasm  irreversible
   2 4 6 Trinitrotoluene [extracellular space] => 2 4 6 Trinitrotoluene [periplasm]

82. Toluene  outer membrane porin transport
   Toluene [extracellular space] <=> Toluene [periplasm]
   Genes: WP_079226803.1 or WP_079229008.1

83. Tetradecanoate transport via facilitated irreversible diffusion (extracellular to periplasm)
   Tetradecanoate (n-C14:0) [extracellular space] => Tetradecanoate (n-C14:0) [periplasm]
   Genes: WP_079226895.1

84. Tetradecenoate transport via facilitated irreversible diffusion (extracellular to periplasm)
   Tetradecenoate (n-C14:1) [extracellular space] => Tetradecenoate (n-C14:1) [periplasm]
   Genes: WP_079226895.1

85. Tetracycline transport via TolC system
   H+ [periplasm] + Tetracycline [periplasm] => H+ [cytosol] + Tetracycline [extracellular space]
   Genes: (WP_079226702.1 and WP_079226703.1 and WP_079226704.1) or (WP_079227968.1 and WP_079227969.1 and WP_079229939.1) or (WP_079227969.1 and WP_079228506.1 and WP_079229939.1) or (WP_079229597.1 and WP_079229598.1 and WP_079229599.1)

86. Uridine transport via diffusion (extracellular to periplasm)
   Uridine [extracellular space] <=> Uridine [periplasm]
   Genes: WP_079229074.1 or WP_079230584.1

87. Vacenic acid  transport via  extracellular to periplasm
   Vaccenic acid [extracellular space] => Vaccenic acid [periplasm]
   Genes: WP_079226895.1

88. Vanillate transport via diffusion  extracellular to periplasm
   Vanillate [extracellular space] <=> Vanillate [periplasm]
   Genes: WP_079226701.1

89. Novobiocin transport via diffusion (extracellular to periplasm)
   Novobiocin [extracellular space] <=> Novobiocin [periplasm]
   Genes: none (spontaneous)

90. Novobiocin transport via TolC system
   H+ [periplasm] + Novobiocin [periplasm] => H+ [cytosol] + Novobiocin [extracellular space]
   Genes: (WP_079227968.1 and WP_079227969.1 and WP_079229939.1) or (WP_079227969.1 and WP_079228506.1 and WP_079229939.1)

91. Protoheme transport irreversible out via diffusion (periplasm to extracellular)
   Protoheme [periplasm] => Protoheme [extracellular space]

92. Heme ton dependend transport system  extracellular to periplasm
   H+ [periplasm] + Protoheme [extracellular space] => H+ [cytosol] + Protoheme [periplasm]
   Genes: WP_027917034.1 and WP_079229567.1 and WP_079230316.1 and WP_079230317.1

Genes: WP_079226803.1, WP_079229008.1, WP_079226699.1, WP_079226701.1, WP_079226895.1, WP_079229074.1, WP_079230584.1, WP_079229627.1, WP_079228242.1, WP_079226702.1, WP_079226703.1, WP_079226704.1, WP_079227968.1, WP_079227969.1, WP_079229939.1, WP_079228506.1, WP_079229597.1, WP_079229598.1, WP_079229599.1, WP_027917034.1, WP_079229878.1, WP_079230316.1, WP_079230317.1, WP_079229356.1, WP_079230422.1, WP_008090221.1, WP_027919953.1, WP_192858663.1, WP_079227369.1, WP_079230118.1, WP_079226570.1, WP_079229638.1, WP_161492835.1, WP_079229567.1, WP_079227375.1